One subsystem of Eubacterium rectale ATCC 33656 (cgj-tang/MAMBO_MCMC_run), a genome-scale metabolic model of Agathobacter rectalis ATCC 33656: 4 reactions and 4 genes.
The model file names no subsystems; reactions are grouped by the subsystem or pathway that their identifiers have in BiGG, VMH, KEGG or MetaCyc, so a group may be only a fragment of its pathway.

reaction | equation | compartment | EC | gene rule | PMID
L-aspartate oxidase | L-aspartate(1-) + FMN → Reduced FMN + H+ + Iminoaspartate | cytosol | 1.4.3.16 | 515619.16.peg.1877 [g121] | -
NAD synthase (glutamine-hydrolysing) | ATP + Deamino-NAD+ + L-glutamine + H2O → AMP + L-glutamate(1-) + H+ + NAD+ + Diphosphate | cytosol | 6.3.5.1 | 515619.16.peg.2196 [g397] or 515619.16.peg.1224 [g398] | -
purine-nucleoside phosphorylase | phosphate + N-Ribosylnicotinamide ⇌ H+ + Nicotinamide + alpha-D-Ribose 1-phosphate | cytosol | 3.4.2.1 | 515619.16.peg.273 [g228] | -
nucleotide phosphatase | H+ + Nicotinate + alpha-D-Ribose 1-phosphate ⇌ Nicotinate D-ribonucleoside + phosphate | cytosol | 2.4.2.1 | 515619.16.peg.273 [g228] | -

Genes: 515619.16.peg.1877, 515619.16.peg.2196, 515619.16.peg.1224, 515619.16.peg.273

Subsystem: NAD Metabolism